One subsystem of 1196179.3 (emmamglass/PATHGENN), a genome-scale metabolic model of Listeria monocytogenes serotype 1/2a str. 99-6370: 8 reactions and 18 genes.
The model file names no subsystems; reactions are grouped by the subsystem or pathway that their identifiers have in BiGG, VMH, KEGG or MetaCyc, so a group may be only a fragment of its pathway.
Gene identifiers with a prefix, such as rhs:A3Q41_00942, appear to be sequence matches in KEGG and can belong to other species.

- Triglyceride + H2O ⇌ 1,2-Diacyl-sn-glycerol + Fatty acid + H+ in the cytosol. Triacylglycerol acylhydrolase (EC 3.1.1.3), encoded by rhs:A3Q41_00942.
- Diglucosyl-diacylglycerol + Phosphatidylglycerol ⇌ Glycerophosphoglycoglycerolipid + 1,2-Diacyl-sn-glycerol in the cytosol. Phosphatidylglycerol:Membrane-Derived-Oligosaccharide-D-Glucose Glycerophosphotransferase (EC 2.7.8.20), encoded by lmo:lmo0927 or orn:DV701_17895 or coh:EAV92_22245.
- 1,2-Diacyl-sn-glycerol + ATP ⇌ 1,2-diacyl-sn-glycerol 3-phosphate + ADP + H+ in the cytosol. ATP:1,2-diacylglycerol 3-phosphotransferase (EC 2.7.1.107), encoded by lmo:lmo1753 or apr:Apre_0330 or bcy:Bcer98_0300 or bmur:ABE28_001040.
- H2O + 1,2-Diacyl-sn-glycerol ⇌ Carboxylic acid + H+ + Glyceride in the cytosol. Diacylglycerol Acylhydrolase (EC 3.1.1.3, 3.1.1.79), encoded by rhs:A3Q41_00942.
- Glyceride + H2O ⇌ Carboxylic acid + H+ + Glycerol in the cytosol. Monoacylglycerol Acylhydrolase (EC 3.1.1.23, 3.1.1.79), encoded by nwa:Nwat_1245 or ttz:FHG85_12130 or thb:N186_08475 or rhs:A3Q41_01757 or spik:EXU85_12640.
- ATP + Glycerol ⇌ ADP + H+ + Glycerol-3-phosphate in the cytosol. ATP:glycerol 3-phosphotransferase (EC 2.7.1.30), encoded by lmo:lmo1538 or lmn:LM5578_1116.
- NAD + Glycerol ⇌ NADH + H+ + Glycerone in the cytosol. Glycerol:Nad+ 2-Oxidoreductase (EC 1.1.1.6), encoded by lmo:lmo0344 or tfr:BR63_18785.
- UDP-glucose + 1,2-Diacyl-sn-glycerol ⇌ Glcbeta1->3acyl2Gro + UDP in the cytosol. UDPglucose:1,2-diacylglycerol 3-D-glucosyltransferase (EC 2.4.1.157, 2.4.1.336), encoded by gob:Gobs_4704.

Subsystem: Glycerolipid metabolism